A KEGG organism pathway
Organism: Halomicrobium mukohataei (Prokaryotes > Archaea > Methanobacteriota > Halomicrobium)
Genes are placed on KEGG's reference pathway by orthology. The organism may not use every step.

Reaction sequence 1
Step 1: Pyruvate => (S)-2-Acetolactate. (S)-2-Acetolactate + CO2 <=> 2 Pyruvate (R00226, EC 2.2.1.6). Catalysed by acetolactate synthase I/II/III large subunit: Hmuk_0325, Hmuk_2652; acetolactate synthase I/III small subunit: Hmuk_2653.
Step 2: (S)-2-Acetolactate <=> 3-Hydroxy-3-methyl-2-oxobutanoic acid (R05071, EC 1.1.1.86). Catalysed by ketol-acid reductoisomerase: Hmuk_2654.
Step 3: 3-Hydroxy-3-methyl-2-oxobutanoic acid => (R)-2,3-Dihydroxy-3-methylbutanoate. (R)-2,3-Dihydroxy-3-methylbutanoate + NADP+ <=> 3-Hydroxy-3-methyl-2-oxobutanoic acid + NADPH + H+ (R04440, EC 1.1.1.86). Catalysed by ketol-acid reductoisomerase: Hmuk_2654.
- Alternative to steps 2-3: (S)-2-Acetolactate => (R)-2,3-Dihydroxy-3-methylbutanoate. (R)-2,3-Dihydroxy-3-methylbutanoate + NADP+ <=> (S)-2-Acetolactate + NADPH + H+ (R04439, EC 1.1.1.86). Catalysed by ketol-acid reductoisomerase: Hmuk_2654.
Step 4: (R)-2,3-Dihydroxy-3-methylbutanoate => 3-Methyl-2-oxobutanoic acid. (R)-2,3-Dihydroxy-3-methylbutanoate <=> 3-Methyl-2-oxobutanoic acid + H2O (R04441, EC 4.2.1.9). Catalysed by dihydroxy-acid dehydratase: Hmuk_1347.
Step 5: 3-Methyl-2-oxobutanoic acid <=> L-Valine. L-Valine + 2-Oxoglutarate <=> 3-Methyl-2-oxobutanoic acid + L-Glutamate (R01214, EC 2.6.1.42). Catalysed by branched-chain amino acid aminotransferase: Hmuk_1109, Hmuk_2928.
Step 6: New starting compound: 2-Oxobutanoate => (S)-2-Aceto-2-hydroxybutanoate. Pyruvate + 2-Oxobutanoate <=> (S)-2-Aceto-2-hydroxybutanoate + CO2 (R08648, EC 2.2.1.6). Catalysed by acetolactate synthase I/II/III large subunit: Hmuk_0325, Hmuk_2652; acetolactate synthase I/III small subunit: Hmuk_2653.
Step 7: (S)-2-Aceto-2-hydroxybutanoate <=> (R)-3-Hydroxy-3-methyl-2-oxopentanoate (R05069, EC 1.1.1.86). Catalysed by ketol-acid reductoisomerase: Hmuk_2654.
Step 8: (R)-3-Hydroxy-3-methyl-2-oxopentanoate => (R)-2,3-Dihydroxy-3-methylpentanoate. (R)-2,3-Dihydroxy-3-methylpentanoate + NADP+ <=> (R)-3-Hydroxy-3-methyl-2-oxopentanoate + NADPH + H+ (R05068, EC 1.1.1.86). Catalysed by ketol-acid reductoisomerase: Hmuk_2654.
Step 9: (R)-2,3-Dihydroxy-3-methylpentanoate => (S)-3-Methyl-2-oxopentanoic acid. (R)-2,3-Dihydroxy-3-methylpentanoate <=> (S)-3-Methyl-2-oxopentanoic acid + H2O (R05070, EC 4.2.1.9). Catalysed by dihydroxy-acid dehydratase: Hmuk_1347.
Step 10: (S)-3-Methyl-2-oxopentanoic acid <=> L-Isoleucine. L-Isoleucine + 2-Oxoglutarate <=> (S)-3-Methyl-2-oxopentanoic acid + L-Glutamate (R02199, EC 2.6.1.42). Catalysed by branched-chain amino acid aminotransferase: Hmuk_1109, Hmuk_2928.

Reaction sequence 2
Step 1: Oxaloacetate + Acetyl-CoA => Citrate. Citrate + CoA <=> Acetyl-CoA + H2O + Oxaloacetate (R00351, EC 2.3.3.1, 2.3.3.5). Catalysed by citrate synthase: Hmuk_0837.
Step 2: Citrate => Isocitrate. Citrate <=> cis-Aconitate + H2O (R01325, EC 4.2.1.3). Catalysed by aconitate hydratase: Hmuk_0597. Then: Isocitrate <=> cis-Aconitate + H2O (R01900, EC 4.2.1.3). Catalysed by aconitate hydratase: Hmuk_0597. Alternatively: Citrate <=> Isocitrate (R01324, EC 4.2.1.3). Catalysed by aconitate hydratase: Hmuk_0597.
Step 3: Isocitrate => 2-Oxoglutarate. Isocitrate + NADP+ <=> Oxalosuccinate + NADPH + H+ (R01899, EC 1.1.1.42). Catalysed by isocitrate dehydrogenase: Hmuk_1506. Then: Oxalosuccinate <=> 2-Oxoglutarate + CO2 (R00268, EC 1.1.1.42). Catalysed by isocitrate dehydrogenase: Hmuk_1506. Alternatively: Isocitrate + NADP+ <=> 2-Oxoglutarate + CO2 + NADPH + H+ (R00267, EC 1.1.1.42). Catalysed by isocitrate dehydrogenase: Hmuk_1506.

Reaction sequence 3
Step 1: L-Glutamate => LysW-L-glutamate. L-Glutamate + alpha-Aminoadipate carrier protein LysW + ATP <=> LysW-L-glutamate + ADP + Orthophosphate (R10929, EC 6.3.2.60). Catalysed by glutamate---[amino group carrier protein] ligase: Hmuk_0772.
Step 2: LysW-L-glutamate => LysW-L-glutamyl 5-phosphate. LysW-L-glutamate + ATP <=> LysW-L-glutamyl 5-phosphate + ADP (R10930, EC 2.7.2.19). Catalysed by [amino group carrier protein]-L-2-aminoadipate/L-glutamate 6-kinase: Hmuk_0774.
Step 3: LysW-L-glutamyl 5-phosphate => LysW-L-glutamate 5-semialdehyde. LysW-L-glutamyl 5-phosphate + NADPH + H+ <=> LysW-L-glutamate 5-semialdehyde + NADP+ + Orthophosphate (R10931, EC 1.2.1.106). Catalysed by [amino group carrier protein]-6-phospho-L-2-aminoadipate/5-phospho-L-glutamate reductase: Hmuk_0773.
Step 4: LysW-L-glutamate 5-semialdehyde => LysW-L-ornithine. LysW-L-glutamate 5-semialdehyde + L-Glutamate <=> LysW-L-ornithine + 2-Oxoglutarate (R10932, EC 2.6.1.-). Catalysed by [amino-group carrier protein]-gamma-(L-lysyl/L-ornithyl)-L-glutamate aminotransferase: Hmuk_0775.
Step 5: LysW-L-ornithine => L-Ornithine. LysW-L-ornithine + H2O <=> L-Ornithine + alpha-Aminoadipate carrier protein LysW (R10933, EC 3.5.1.132). Catalysed by [amino group carrier protein]-lysine/ornithine hydrolase: Hmuk_0776.

Reaction sequence 4
Step 1: Pyruvate => (R)-2-Methylmalate. Acetyl-CoA + Pyruvate + H2O <=> (R)-2-Methylmalate + CoA (R07399, EC 2.3.3.21). Catalysed by (R)-citramalate synthase: Hmuk_0025.
Step 2: (R)-2-Methylmalate => 2-Methylmaleate. (R)-2-Methylmalate <=> 2-Methylmaleate + H2O (R03896, EC 4.2.1.35). Catalysed by 3-isopropylmalate/(R)-2-methylmalate dehydratase large subunit: Hmuk_2656; 3-isopropylmalate/(R)-2-methylmalate dehydratase small subunit: Hmuk_2657.
Step 3: 2-Methylmaleate => D-erythro-3-Methylmalate. 2-Methylmaleate + H2O <=> D-erythro-3-Methylmalate (R03898, EC 4.2.1.35). Catalysed by 3-isopropylmalate/(R)-2-methylmalate dehydratase large subunit: Hmuk_2656; 3-isopropylmalate/(R)-2-methylmalate dehydratase small subunit: Hmuk_2657.
Step 4: D-erythro-3-Methylmalate => 2-Oxobutanoate. 2-Oxobutanoate + CO2 + NADH + H+ <=> D-erythro-3-Methylmalate + NAD+ (R00994, EC 1.1.1.85). Catalysed by 3-isopropylmalate dehydrogenase: Hmuk_2659.

Reaction sequence 5
Step 1: 3-Methyl-2-oxobutanoic acid + Acetyl-CoA => alpha-Isopropylmalate. alpha-Isopropylmalate + CoA <=> Acetyl-CoA + 3-Methyl-2-oxobutanoic acid + H2O (R01213, EC 2.3.3.13). Catalysed by 2-isopropylmalate synthase: Hmuk_2651.
Step 2: alpha-Isopropylmalate => (2R,3S)-3-Isopropylmalate. alpha-Isopropylmalate <=> 2-Isopropylmaleate + H2O (R03968, EC 4.2.1.33). Catalysed by 3-isopropylmalate/(R)-2-methylmalate dehydratase large subunit: Hmuk_2656; 3-isopropylmalate/(R)-2-methylmalate dehydratase small subunit: Hmuk_2657. Then: (2R,3S)-3-Isopropylmalate <=> 2-Isopropylmaleate + H2O (R04001, EC 4.2.1.33). Catalysed by 3-isopropylmalate/(R)-2-methylmalate dehydratase large subunit: Hmuk_2656; 3-isopropylmalate/(R)-2-methylmalate dehydratase small subunit: Hmuk_2657.
Step 3: (2R,3S)-3-Isopropylmalate => 4-Methyl-2-oxopentanoate. (2R,3S)-3-Isopropylmalate + NAD+ <=> (2S)-2-Isopropyl-3-oxosuccinate + NADH + H+ (R04426, EC 1.1.1.85). Catalysed by 3-isopropylmalate dehydrogenase: Hmuk_2659. Then: 4-Methyl-2-oxopentanoate + CO2 <=> (2S)-2-Isopropyl-3-oxosuccinate (R01652). Non-enzymatic.

Reaction sequence 6 (genes listed for only part of it)
Step 1: L-2-Aminoadipate => LysW-gamma-L-alpha-aminoadipate. Reaction R09775. No gene is listed for this step.
Step 2: LysW-gamma-L-alpha-aminoadipate => LysW-gamma-L-alpha-aminoadipyl 6-phosphate. LysW-gamma-L-alpha-aminoadipate + ATP <=> LysW-gamma-L-alpha-aminoadipyl 6-phosphate + ADP (R09776, EC 2.7.2.17). Catalysed by [amino group carrier protein]-L-2-aminoadipate/L-glutamate 6-kinase: Hmuk_0774.
Step 3: LysW-gamma-L-alpha-aminoadipyl 6-phosphate => LysW-gamma-L-alpha-aminoadipate 6-semialdehyde. LysW-gamma-L-alpha-aminoadipyl 6-phosphate + NADPH + H+ <=> LysW-gamma-L-alpha-aminoadipate 6-semialdehyde + NADP+ + Orthophosphate (R09777, EC 1.2.1.103). Catalysed by [amino group carrier protein]-6-phospho-L-2-aminoadipate/5-phospho-L-glutamate reductase: Hmuk_0773.
Step 4: LysW-gamma-L-alpha-aminoadipate 6-semialdehyde => LysW-gamma-L-lysine. LysW-gamma-L-alpha-aminoadipate 6-semialdehyde + L-Glutamate <=> LysW-gamma-L-lysine + 2-Oxoglutarate (R09778, EC 2.6.1.118). Catalysed by [amino-group carrier protein]-gamma-(L-lysyl/L-ornithyl)-L-glutamate aminotransferase: Hmuk_0775.
Step 5: LysW-gamma-L-lysine => L-Lysine. LysW-gamma-L-lysine + H2O <=> L-Lysine + alpha-Aminoadipate carrier protein LysW (R09779, EC 3.5.1.130). Catalysed by [amino group carrier protein]-lysine/ornithine hydrolase: Hmuk_0776.

Reaction sequence 7 (genes listed for only part of it)
Step 1: L-Aspartate => 4-Phospho-L-aspartate. ATP + L-Aspartate <=> ADP + 4-Phospho-L-aspartate (R00480, EC 2.7.2.4). Catalysed by aspartate kinase: Hmuk_0758.
Step 2: 4-Phospho-L-aspartate => L-Aspartate 4-semialdehyde. L-Aspartate 4-semialdehyde + Orthophosphate + NADP+ <=> 4-Phospho-L-aspartate + NADPH + H+ (R02291, EC 1.2.1.11). Catalysed by aspartate-semialdehyde dehydrogenase: Hmuk_2563.
Step 3: L-Aspartate 4-semialdehyde => L-2,4-Diaminobutanoate. L-Glutamate + L-Aspartate 4-semialdehyde <=> 2-Oxoglutarate + L-2,4-Diaminobutanoate (R06977, EC 2.6.1.76). Catalysed by diaminobutyrate-2-oxoglutarate transaminase: Hmuk_3329.
Step 4: L-2,4-Diaminobutanoate => N(gamma)-Acetyldiaminobutyrate. Reaction R06978. No gene is listed for this step.
Step 5: N(gamma)-Acetyldiaminobutyrate => Ectoine. Reaction R06979. No gene is listed for this step.

Further reactions
- N-Acetylornithine => L-Ornithine. N-Acetylornithine + H2O <=> Acetate + L-Ornithine (R00669, EC 3.5.1.16). Catalysed by acetylornithine deacetylase: Hmuk_0287.
- Links 2-Oxoglutarate + L-Phenylalanine and L-Glutamate + Phenylpyruvate. L-Phenylalanine + 2-Oxoglutarate <=> Phenylpyruvate + L-Glutamate (R00694, EC 2.6.1.1). Catalysed by aspartate aminotransferase: Hmuk_1911, Hmuk_2821, Hmuk_2962.
- Links 2-Oxoglutarate + L-Tyrosine and L-Glutamate + 3-(4-Hydroxyphenyl)pyruvate. L-Tyrosine + 2-Oxoglutarate <=> 3-(4-Hydroxyphenyl)pyruvate + L-Glutamate (R00734, EC 2.6.1.1). Catalysed by aspartate aminotransferase: Hmuk_1911, Hmuk_2821, Hmuk_2962.
- 2-Oxoglutarate => Succinyl-CoA. 2 Reduced ferredoxin + Succinyl-CoA + CO2 + 2 H+ <=> 2 Oxidized ferredoxin + 2-Oxoglutarate + CoA (R01197, EC 1.2.7.11, 1.2.7.3). Catalysed by 2-oxoglutarate/2-oxoacid ferredoxin oxidoreductase subunit alpha: Hmuk_3087; 2-oxoglutarate/2-oxoacid ferredoxin oxidoreductase subunit beta: Hmuk_3088.
- 2-Oxoglutarate => Succinyl-CoA. 2-Oxoglutarate + CoA + NAD+ <=> Succinyl-CoA + CO2 + NADH + H+ (R08549, EC 1.2.1.105). Catalysed by dihydrolipoyl dehydrogenase: Hmuk_0985.
- 2-Oxoadipate => Glutaryl-CoA. 2-Oxoadipate + CoA + NAD+ <=> Glutaryl-CoA + CO2 + NADH + H+ (R01933, EC 1.2.1.-). Catalysed by dihydrolipoyl dehydrogenase: Hmuk_0985.
- Pyruvate => Acetyl-CoA. Pyruvate + CoA + NAD+ <=> Acetyl-CoA + CO2 + NADH + H+ (R00209, EC 1.2.1.104). Catalysed by pyruvate dehydrogenase E1 component subunit alpha: Hmuk_0674; pyruvate dehydrogenase E1 component subunit beta: Hmuk_0675; dihydrolipoyl dehydrogenase: Hmuk_0985; pyruvate dehydrogenase E2 component (dihydrolipoyllysine-residue acetyltransferase): Hmuk_0676.
- Pyruvate => Acetyl-CoA. 2 Reduced ferredoxin + Acetyl-CoA + CO2 + 2 H+ <=> 2 Oxidized ferredoxin + Pyruvate + CoA (R01196, EC 1.2.7.1, 1.2.7.11). Catalysed by pyruvate ferredoxin oxidoreductase alpha subunit: Hmuk_2160; pyruvate ferredoxin oxidoreductase beta subunit: Hmuk_2161; 2-oxoglutarate/2-oxoacid ferredoxin oxidoreductase subunit alpha: Hmuk_3087; 2-oxoglutarate/2-oxoacid ferredoxin oxidoreductase subunit beta: Hmuk_3088.
- 3-Methyl-2-oxobutanoic acid => 2-Methylpropanoyl-CoA. 3-Methyl-2-oxobutanoic acid + CoA + NAD+ <=> 2-Methylpropanoyl-CoA + CO2 + NADH + H+ (R01210, EC 1.2.1.25). Catalysed by dihydrolipoyl dehydrogenase: Hmuk_0985.
- 2-Oxobutanoate => Propanoyl-CoA. 2 Oxidized ferredoxin + 2-Oxobutanoate + CoA <=> 2 Reduced ferredoxin + Propanoyl-CoA + CO2 + 2 H+ (R01199, EC 1.2.7.1). Catalysed by pyruvate ferredoxin oxidoreductase alpha subunit: Hmuk_2160; pyruvate ferredoxin oxidoreductase beta subunit: Hmuk_2161.
- 2-Oxobutanoate <=> (S)-2-Aminobutanoate. (S)-2-Aminobutanoate + 2-Oxoglutarate <=> 2-Oxobutanoate + L-Glutamate (R10991, EC 2.6.1.42). Catalysed by branched-chain amino acid aminotransferase: Hmuk_1109, Hmuk_2928.
- (S)-3-Methyl-2-oxopentanoic acid => (S)-2-Methylbutanoyl-CoA. (S)-3-Methyl-2-oxopentanoic acid + CoA + NAD+ <=> (S)-2-Methylbutanoyl-CoA + CO2 + NADH + H+ (R03171, EC 1.2.1.25). Catalysed by dihydrolipoyl dehydrogenase: Hmuk_0985.
- Oxaloacetate <=> L-Aspartate. L-Aspartate + 2-Oxoglutarate <=> Oxaloacetate + L-Glutamate (R00355, EC 2.6.1.1). Catalysed by aspartate aminotransferase: Hmuk_1911, Hmuk_2821, Hmuk_2962.
- alpha-Isopropylmalate => (2R,3S)-3-Isopropylmalate. (2R,3S)-3-Isopropylmalate <=> alpha-Isopropylmalate (R10170, EC 4.2.1.33). Catalysed by 3-isopropylmalate/(R)-2-methylmalate dehydratase large subunit: Hmuk_2656; 3-isopropylmalate/(R)-2-methylmalate dehydratase small subunit: Hmuk_2657.
- (2R,3S)-3-Isopropylmalate => 4-Methyl-2-oxopentanoate. (2R,3S)-3-Isopropylmalate + NAD+ <=> 4-Methyl-2-oxopentanoate + CO2 + NADH + H+ (R10052, EC 1.1.1.85). Catalysed by 3-isopropylmalate dehydrogenase: Hmuk_2659.
- 4-Methyl-2-oxopentanoate <=> L-Leucine. L-Leucine + 2-Oxoglutarate <=> 4-Methyl-2-oxopentanoate + L-Glutamate (R01090, EC 2.6.1.42). Catalysed by branched-chain amino acid aminotransferase: Hmuk_1109, Hmuk_2928.
- 4-Methyl-2-oxopentanoate => 3-Methylbutanoyl-CoA. 4-Methyl-2-oxopentanoate + CoA + NAD+ <=> 3-Methylbutanoyl-CoA + CO2 + NADH + H+ (R01651, EC 1.2.1.25). Catalysed by dihydrolipoyl dehydrogenase: Hmuk_0985.
- 2-(2'-Methylthio)ethylmalic acid <=> 3-(2'-Methylthio)ethylmalic acid (R08620, EC 4.2.1.170). Catalysed by 3-isopropylmalate/(R)-2-methylmalate dehydratase large subunit: Hmuk_2656.
- Links 2-Oxo-5-methylthiopentanoic acid and Homomethionine. 2-Oxo-5-methylthiopentanoic acid + L-Amino acid <=> Homomethionine + 2-Oxo acid (R08622, EC 2.6.1.-). Catalysed by branched-chain amino acid aminotransferase: Hmuk_1109, Hmuk_2928.
- 2-(3'-Methylthio)propylmalic acid <=> 3-(3'-Methylthio)propylmalic acid (R08624, EC 4.2.1.170). Catalysed by 3-isopropylmalate/(R)-2-methylmalate dehydratase large subunit: Hmuk_2656.
- Links 2-Oxo-6-methylthiohexanoic acid and Dihomomethionine. 2-Oxo-6-methylthiohexanoic acid + L-Amino acid <=> Dihomomethionine + 2-Oxo acid (R08626, EC 2.6.1.-). Catalysed by branched-chain amino acid aminotransferase: Hmuk_1109, Hmuk_2928.
- 2-(4'-Methylthio)butylmalic acid <=> 3-(4'-Methylthio)butylmalic acid (R08628, EC 4.2.1.170). Catalysed by 3-isopropylmalate/(R)-2-methylmalate dehydratase large subunit: Hmuk_2656.
- 2-(5'-Methylthio)pentylmalic acid <=> 3-(5'-Methylthio)pentylmalic acid (R08634, EC 4.2.1.170). Catalysed by 3-isopropylmalate/(R)-2-methylmalate dehydratase large subunit: Hmuk_2656.
- 2-(6'-Methylthio)hexylmalic acid <=> 3-(6'-Methylthio)hexylmalic acid (R08641, EC 4.2.1.170). Catalysed by 3-isopropylmalate/(R)-2-methylmalate dehydratase large subunit: Hmuk_2656.
- 2-(7'-Methylthio)heptylmalic acid <=> 3-(7'-Methylthio)heptylmalic acid (R08645, EC 4.2.1.170). Catalysed by 3-isopropylmalate/(R)-2-methylmalate dehydratase large subunit: Hmuk_2656.

Name of this pathway: 2-Oxocarboxylic acid metabolism - Halomicrobium mukohataei
KEGG pathway hmu01210
Class: Pathway map

Modules complete in this genome
- Valine/isoleucine biosynthesis, pyruvate => valine / 2-oxobutanoate => isoleucine (M00019)
- Citrate cycle, first carbon oxidation, oxaloacetate => 2-oxoglutarate (M00010)
- Citrate cycle, second carbon oxidation, 2-oxoglutarate => oxaloacetate (M00011)
- Ornithine biosynthesis, mediated by LysW, glutamate => ornithine (M00763)
- Isoleucine biosynthesis, pyruvate => 2-oxobutanoate (M00535)
- Leucine biosynthesis, 2-oxoisovalerate => 2-oxoisocaproate (M00432)
- Pyruvate oxidation, pyruvate => acetyl-CoA (M00307)
